AGORA 1.03 Escherichia sp. 1_1_43: Peptide metabolism
Organism: Escherichia sp. 1_1_43
18 reactions and 3 genes.

reaction | equation | compartment | EC | gene rule | PMID
ALAASP1c: Hydrolysis of L-alanyl-L-aspartate | L-alanyl-L-aspartate + H2O <-> L-alanine + L-aspartate(1-) | cytosol | - | 457400.3.peg.15 or 457400.3.peg.250 or 457400.3.peg.544 | -
ALAGLN1c: Hydrolysis of L-alanyl-L-glutamine | L-alanyl-L-glutamine + H2O <-> L-alanine + L-glutamine | cytosol | - | 457400.3.peg.15 or 457400.3.peg.250 or 457400.3.peg.544 | -
ALAGLU1c: Hydrolysis of L-alanyl-L-glutamate | L-alanyl-L-glutamate + H2O <-> L-alanine + L-glutamate(1-) | cytosol | - | 457400.3.peg.15 or 457400.3.peg.250 or 457400.3.peg.544 | -
ALAGLY1c: Hydrolysis of L-alanylglycine | L-alanylglycine + H2O <-> L-alanine + Glycine | cytosol | - | 457400.3.peg.15 or 457400.3.peg.250 or 457400.3.peg.544 | -
ALAHIS1c: Hydrolysis of L-alanyl-L-histidine | L-alanyl-L-histidine + H2O <-> L-alanine + L-histidine | cytosol | - | 457400.3.peg.15 or 457400.3.peg.250 or 457400.3.peg.544 | -
ALALEU1c: Hydrolysis of L-alanyl-L-leucine | L-alanyl-L-leucine + H2O <-> L-alanine + L-leucine | cytosol | - | 457400.3.peg.15 or 457400.3.peg.250 or 457400.3.peg.544 | -
ALATHR1c: Hydrolysis of L-alanyl-L-threonine | L-alanyl-L-threonine + H2O <-> L-alanine + L-threonine | cytosol | - | 457400.3.peg.15 or 457400.3.peg.250 or 457400.3.peg.544 | -
METALA1c: Hydrolysis of L-methionyl-L-alanine | H2O + L-methionyl-L-alanine <-> L-alanine + L-methionine | cytosol | - | 457400.3.peg.15 or 457400.3.peg.250 or 457400.3.peg.544 | -
GLYMET1c: Hydrolysis of Glycyl-L-methionine | Glycyl-L-methionine + H2O <-> Glycine + L-methionine | cytosol | - | 457400.3.peg.15 or 457400.3.peg.250 or 457400.3.peg.544 | -
GLYASN1c: Hydrolysis of Glycyl-L-asparagine | Glycyl-L-asparagine + H2O <-> L-asparagine + Glycine | cytosol | - | 457400.3.peg.15 or 457400.3.peg.250 or 457400.3.peg.544 | -
GLYASP1c: Hydrolysis of Glycyl-L-aspartate | Glycyl-L-aspartate + H2O <-> L-aspartate(1-) + Glycine | cytosol | - | 457400.3.peg.15 or 457400.3.peg.250 or 457400.3.peg.544 | -
GLYGLN1c: Hydrolysis of Glycyl-L-glutamine | Glycyl-L-glutamine + H2O <-> L-glutamine + Glycine | cytosol | - | 457400.3.peg.15 or 457400.3.peg.250 or 457400.3.peg.544 | -
GLYGLU1c: Hydrolysis of Glycyl-L-glutamate | Glycyl-L-glutamate + H2O <-> L-glutamate(1-) + Glycine | cytosol | - | 457400.3.peg.15 or 457400.3.peg.250 or 457400.3.peg.544 | -
GLYLEUHYDROc: Hydrolysis of Glycylleucine | Glycylleucine + H2O <-> Glycine + L-leucine | cytosol | 3.4.11.2 | 457400.3.peg.15 or 457400.3.peg.250 or 457400.3.peg.544 | -
GLYPHEHYc: Hydrolysis of Glycylphenylalanine | Glycylphenylalanine + H2O <-> Glycine + L-phenylalanine | cytosol | 3.4.11.2, 3.4.13 | 457400.3.peg.15 or 457400.3.peg.250 or 457400.3.peg.544 | -
GLYPROPRO1c: Hydrolysis of Prolylglycine | Glycylproline + H2O <-> Glycine + L-proline | cytosol | 3.4.13.18 | 457400.3.peg.15 or 457400.3.peg.250 or 457400.3.peg.544 | -
GLYTYR1c: Hydrolysis of Glycyl-L-tyrosine | Glycyl-L-tyrosine + H2O <-> Glycine + L-tyrosine | cytosol | - | 457400.3.peg.15 or 457400.3.peg.250 or 457400.3.peg.544 | -
AMPTASEGC: Gly-Cys aminopeptidase | Gly-Cys + H2O -> L-cysteine + Glycine | cytosol | - | 457400.3.peg.15 or 457400.3.peg.250 or 457400.3.peg.544 | -